Methionine and cysteine metabolism in Bacteroides coprophilus DSM 18228
Subsystem of AGORA 1.03 Bacteroides coprophilus DSM 18228, a genome-scale metabolic model of Bacteroides coprophilus DSM 18228. It holds 14 reactions and 12 genes.

- S-Adenosyl-L-homocysteine + H2O <-> Adenine + S-Ribosyl-L-homocysteine in the cytosol. S-adenosylhomocysteine nucleosidase reversible (EC 3.2.2.9), encoded by 547042.5.peg.1746.
- S-Ribosyl-L-homocysteine -> 4,5-dihydroxy-2,3-pentanedione + L-homocysteine in the cytosol. S-ribosylhomocysteine cleavage enzyme (EC 4.4.1.21), encoded by 547042.5.peg.1747.
- O-Acetyl-L-homoserine + Reduced thioredoxin + thiosulfate(2-) <-> acetate + H+ + L-homocysteine + Sulfite + Oxidized thioredoxin in the cytosol. O-Acetyl-L-homoserine acetate-lyase, encoded by 547042.5.peg.2157 or 547042.5.peg.2624.
- O-Acetyl-L-serine + Reduced thioredoxin + thiosulfate(2-) <-> acetate + L-cysteine + H+ + Sulfite + Oxidized thioredoxin in the cytosol. cysteine synthase (Thiosulfate), encoded by 547042.5.peg.2951.
- L-homocysteine + L-serine -> L-cystathionine + H2O in the cytosol. Cystathionine Beta-Synthase (EC 4.2.1.22), no gene assigned.
- L-cystathionine + H2O -> 2-Oxobutanoate + L-cysteine + Ammonium in the cytosol. Cystathionine G-Lyase (EC 4.4.1.1), no gene assigned.
- 5-Methyltetrahydrofolate + L-homocysteine -> H+ + L-methionine + 5,6,7,8-Tetrahydrofolate in the cytosol. Methionine Synthase (EC 2.1.1.13), encoded by 547042.5.peg.2559 or 547042.5.peg.2658.
- ATP + H2O + L-methionine -> S-Adenosyl-L-methionine + phosphate + Diphosphate in the cytosol. Methionine Adenosyltransferase (EC 2.5.1.6), encoded by 547042.5.peg.287.
- O-Acetyl-L-homoserine + Hydrogen sulfide -> acetate + H+ + L-homocysteine in the cytosol. O-acetylhomoserine (thiol)-lyase (EC 2.5.1.49), encoded by 547042.5.peg.2157 or 547042.5.peg.2624.
- L-homoserine + Succinyl-CoA -> CoA + O-Succinyl-L-homoserine in the cytosol. homoserine O-succinyltransferase (EC 2.3.1.46), encoded by 547042.5.peg.2776.
- Hydrogen sulfide + O-Succinyl-L-homoserine -> H+ + L-homocysteine + Succinate in the cytosol. O-succinylhomoserine lyase (H2S), irreversible (EC 2.5.1.-, 2.5.1.48), encoded by 547042.5.peg.2157 or 547042.5.peg.2624.
- Acetyl-CoA + L-serine -> O-Acetyl-L-serine + CoA in the cytosol. Serine acetyltransferase (EC 2.3.1.30), encoded by 547042.5.peg.1834 or 547042.5.peg.364.
- O-Acetyl-L-serine + Hydrogen sulfide -> acetate + L-cysteine + H+ in the cytosol. cysteine synthase (EC 2.5.1.47, 2.5.1.65), encoded by 547042.5.peg.2951.
- L-serine -> Ammonium + pyruvate in the cytosol. L-Serine Ammonia-Lyase Ec:4.3.1.17, encoded by 547042.5.peg.2349.